One subsystem of Psychrobacter_sp_S7_bc06_testmultiplegenomes (TheMEMOLab/SalmonMicrobialGenomeAtlas_SMGA), a genome-scale metabolic model of an organism or community that the file does not name: 10 reactions and 6 genes.
The model file names no subsystems; reactions are grouped by the subsystem or pathway that their identifiers have in BiGG, VMH, KEGG or MetaCyc, so a group may be only a fragment of its pathway.

- CTP + 2-C-methyl-D-erythritol 4-phosphate -> Diphosphate + 4-(cytidine 5'-diphospho)-2-C-methyl-D-erythritol in the cytosol. CTP 2 C Methyl D erythritol 4 phosphate cytidylyltransferase (EC 2.7.7.60), encoded by Psychrobacter_sp._S7_bc06__testmultiplegenomes.RAST.CDS.1969.
- ATP + 4-(cytidine 5'-diphospho)-2-C-methyl-D-erythritol -> H+ + ADP + 2-phospho-4-(cytidine 5'-diphospho)-2-C-methyl-D-erythritol in the cytosol. ATP 4 Cytidine 5 diphospho 2 C methyl D erythritol 2 phosphotransferase (EC 2.7.1.148), encoded by Psychrobacter_sp._S7_bc06__testmultiplegenomes.RAST.CDS.183.
- 2-phospho-4-(cytidine 5'-diphospho)-2-C-methyl-D-erythritol <-> CMP + 2-C-methyl-D-erythritol 2,4-cyclodiphosphate in the cytosol. 2 Phospho 4 cytidine 5 diphospho 2 C methyl D erythritol CMP lyase cyclizing (EC 4.6.1.12), encoded by Psychrobacter_sp._S7_bc06__testmultiplegenomes.RAST.CDS.1117.
- NADP+ + 2-C-methyl-D-erythritol 4-phosphate <-> H+ + NADPH + 1-deoxy-D-xylulose 5-phosphate in the cytosol. 1 Deoxy D xylulose 5 phosphate isomeroreductase (EC 1.1.1.267), encoded by Psychrobacter_sp._S7_bc06__testmultiplegenomes.RAST.CDS.774.
- H+ + NADPH + 1-hydroxy-2-methyl-2-(E)-butenyl 4-diphosphate -> H2O + NADP+ + Isopentenyl diphosphate in the cytosol. isopentenyl diphosphate NADP plus oxidoreductase (EC 1.17.1.2), encoded by Psychrobacter_sp._S7_bc06__testmultiplegenomes.RAST.CDS.2133.
- Dimethylallyl diphosphate + Isopentenyl diphosphate -> H+ + Diphosphate + Geranyl diphosphate in the cytosol. GPPSYN RXN (EC 2.5.1.1), encoded by unknown gene.
- Isopentenyl diphosphate + Geranyl diphosphate -> H+ + Diphosphate + Farnesyl diphosphate in the cytosol. Geranyl diphosphate isopentenyl diphosphate geranyltrans transferase (EC 2.5.1.10), encoded by Psychrobacter_sp._S7_bc06__testmultiplegenomes.RAST.CDS.2394.
- 4 Isopentenyl diphosphate + Farnesyl diphosphate -> 4 H+ + 4 Diphosphate + All-trans-Heptaprenyl diphosphate in the cytosol. 2E 6E farnesyl diphosphate isopentenyl diphosphate farnesyltranstransferase adding 4 isopentenyl units (EC 2.5.1.30), encoded by unknown gene.
- 7 Isopentenyl diphosphate + Trans,trans,cis-Geranylgeranyl diphosphate -> 7 H+ + 7 Diphosphate + Undecaprenyl diphosphate in the cytosol. 2E 6E farnesyl diphosphate isopentenyl diphosphate cistransferase adding 8 isopentenyl units (EC 2.5.1.31), encoded by unknown gene.
- H+ + NADH + 1-hydroxy-2-methyl-2-(E)-butenyl 4-diphosphate -> H2O + NAD+ + Dimethylallyl diphosphate in the cytosol. R08210 (EC 1.17.1.2), encoded by Psychrobacter_sp._S7_bc06__testmultiplegenomes.RAST.CDS.2133.

Genes: Psychrobacter_sp._S7_bc06__testmultiplegenomes.RAST.CDS.2394, Psychrobacter_sp._S7_bc06__testmultiplegenomes.RAST.CDS.1969, Psychrobacter_sp._S7_bc06__testmultiplegenomes.RAST.CDS.183, Psychrobacter_sp._S7_bc06__testmultiplegenomes.RAST.CDS.1117, Psychrobacter_sp._S7_bc06__testmultiplegenomes.RAST.CDS.774, Psychrobacter_sp._S7_bc06__testmultiplegenomes.RAST.CDS.2133

Subsystem: Terpenoid backbone biosynthesis